eco_Lim_v2 (matthewmoore1/Limonene-Project): Arginine and proline metabolism
Organism: Escherichia coli str. K-12 substr. MG1655
40 reactions and 41 genes.
The model file names no subsystems; reactions are grouped by the subsystem or pathway that their identifiers have in BiGG, VMH, KEGG or MetaCyc, so a group may be only a fragment of its pathway.

reaction | equation | compartment | EC | gene rule | PMID
acetylornithine deacetylase | N2-Acetyl-L-ornithine + H2O => Acetate + Ornithine | cytoplasm | 3.5.1.14, 3.5.1.16 | argE | -
ornithine carbamoyltransferase | Carbamoyl phosphate + Ornithine <=> L-Citrulline + H+ + Phosphate | cytoplasm | 2.1.3.3 | argI or argF | -
argininosuccinate synthase | L-Aspartate + ATP + L-Citrulline => AMP + N(omega)-(L-Arginino)succinate + H+ + Diphosphate | cytoplasm | 6.3.4.5 | argG | -
argininosuccinate lyase | N(omega)-(L-Arginino)succinate <=> L-Arginine + Fumarate | cytoplasm | 4.3.2.1 | argH | -
arginine decarboxylase | L-Arginine + H+ => Agmatine + CO2 | cytoplasm | 4.1.1.19 | adiA | -
agmatinase | Agmatine + H2O => Putrescine + Urea | cytoplasm | 3.5.3.11 | speB | -
Putrescine Transaminase | 2-Oxoglutarate + Putrescine => 4-Aminobutanal + L-Glutamate | cytoplasm | 2.6.1.29, 2.6.1.82 | patA | -
Aminobutyraldehyde dehydrogenase | 4-Aminobutanal + H2O + NAD+ => 4-Aminobutanoate + 2 H+ + NADH | cytoplasm | 1.2.1.-, 1.2.1.19, 1.2.1.3 | patD | -
4-aminobutyrate transaminase | 4-Aminobutanoate + 2-Oxoglutarate => L-Glutamate + Succinic semialdehyde | cytoplasm | 2.6.1.19 | gabT or puuE | -
N-acetylglutamate synthase | Acetyl-CoA + L-Glutamate => N-Acetyl-L-glutamate + CoA + H+ | cytoplasm | 2.3.1.1 | argA | -
acetylglutamate kinase | N-Acetyl-L-glutamate + ATP => N-Acetyl-L-glutamyl 5-phosphate + ADP | cytoplasm | 2.7.2.8 | argB | -
N-acetyl-g-glutamyl-phosphate reductase | N-Acetyl-L-glutamate 5-semialdehyde + NADP+ + Phosphate <=> N-Acetyl-L-glutamyl 5-phosphate + H+ + NADPH | cytoplasm | 1.2.1.38 | argC | -
acetylornithine transaminase | N2-Acetyl-L-ornithine + 2-Oxoglutarate <=> N-Acetyl-L-glutamate 5-semialdehyde + L-Glutamate | cytoplasm | 2.6.1.11 | astC or argD | -
N-acetylornithine deacetylase | N-Acetyl-L-glutamate 5-semialdehyde + H2O => Acetate + L-Glutamate 5-semialdehyde | cytoplasm | - | argE | -
L-glutamate 5-semialdehyde dehydratase (spontaneous) | L-Glutamate 5-semialdehyde => 1-Pyrroline-5-carboxylate + H2O + H+ | cytoplasm | - | none (spontaneous) | -
1-pyrroline-5-carboxylate dehydrogenase | 1-Pyrroline-5-carboxylate + 2 H2O + NAD+ => L-Glutamate + H+ + NADH | cytoplasm | 1.2.1.88, 1.5.1.12 | putA | -
glutamate 5-kinase | ATP + L-Glutamate => ADP + L-Glutamate 5-phosphate | cytoplasm | 2.7.2.11 | proB | -
glutamate-5-semialdehyde dehydrogenase | L-Glutamate 5-phosphate + H+ + NADPH => L-Glutamate 5-semialdehyde + NADP+ + Phosphate | cytoplasm | 1.2.1.41 | proA | -
pyrroline-5-carboxylate reductase | 1-Pyrroline-5-carboxylate + 2 H+ + NADPH => NADP+ + L-Proline | cytoplasm | 1.5.1.2 | proC | -
Proline dehydrogenase | FAD + L-Proline => 1-Pyrroline-5-carboxylate + FADH2 + H+ | cytoplasm | 1.5.-.-, 1.5.99.8 | putA | -
gamma-hydroxybutyrate dehydrogenase (NADH) | H+ + NADH + Succinic semialdehyde <=> gamma-hydroxybutyrate + NAD+ | cytoplasm | 1.1.1.61 | yihU | -
succinate-semialdehyde dehydrogenase (NAD) | H2O + NAD+ + Succinic semialdehyde => 2 H+ + NADH + Succinate | cytoplasm | 1.2.1.16, 1.2.1.24 | sad | -
succinate-semialdehyde dehydrogenase (NADP) | H2O + NADP+ + Succinic semialdehyde => 2 H+ + NADPH + Succinate | cytoplasm | 1.2.1.16, 1.2.1.79 | gabD or sad | -
spermidine synthase | S-Adenosylmethioninamine + Putrescine => 5-Methylthioadenosine + H+ + Spermidine | cytoplasm | 2.5.1.16 | speE | -
methylthioadenosine nucleosidase | 5-Methylthioadenosine + H2O => 5-Methylthio-D-ribose + Adenine | cytoplasm | 3.2.2.16, 3.2.2.9 | mtn | -
Glutathionylspermidine synthetase | ATP + Reduced glutathione + Spermidine => ADP + Glutathionylspermidine + H+ + Phosphate | cytoplasm | 6.3.1.8, 6.3.1.9 | gss | -
Glutathionylspermidine amidase | Glutathionylspermidine + H2O => Reduced glutathione + Spermidine | cytoplasm | 3.5.1.-, 3.5.1.78 | gss | -
Spermidine acetyltransferase | Acetyl-CoA + Spermidine => N1-Acetylspermidine + CoA + H+ | cytoplasm | 2.3.1.57 | speG | -
Spermidine acetyltransferase (N8) | Acetyl-CoA + Spermidine => CoA + H+ + N8-Acetylspermidine | cytoplasm | 2.3.1.57, 2.6.1.29 | speG | -
Arginine succinyltransferase | L-Arginine + Succinyl-CoA => CoA + H+ + N2-Succinyl-L-arginine | cytoplasm | 2.3.1.109 | astA | -
Succinylarginine dihydrolase | 2 H2O + 2 H+ + N2-Succinyl-L-arginine => CO2 + 2 Ammonium + N2-Succinyl-L-ornithine | cytoplasm | 3.5.3.23 | astB | -
Succinylornithine transaminase | 2-Oxoglutarate + N2-Succinyl-L-ornithine => L-Glutamate + N2-Succinyl-L-glutamate 5-semialdehyde | cytoplasm | 2.6.1.81 | astC | -
Succinylglutamic semialdehyde dehydrogenase | H2O + NAD+ + N2-Succinyl-L-glutamate 5-semialdehyde => 2 H+ + NADH + N2-Succinyl-L-glutamate | cytoplasm | 1.2.1.71 | astD | -
Succinylglutamate desuccinylase | H2O + N2-Succinyl-L-glutamate => L-Glutamate + Succinate | cytoplasm | 3.5.1.96 | astE | -
Ornithine Decarboxylase | H+ + Ornithine => CO2 + Putrescine | cytoplasm | 4.1.1.17 | speC or speF | -
adenosylmethionine decarboxylase | S-Adenosyl-L-methionine + H+ => S-Adenosylmethioninamine + CO2 | cytoplasm | 4.1.1.50 | speD | -
aminopropylcadaverine synthase | 1,5-Diaminopentane + S-Adenosylmethioninamine => 5-Methylthioadenosine + H+ + N-3-aminopropyl-1,5-diaminopentane | cytoplasm | 2.5.1, 2.5.1.16 | speE | -
aminopeptidase (pro-gly) | H2O + L-Prolinylglycine => Glycine + L-Proline | cytoplasm | - | pepA or pepD or pepB or pepN | -
arginine decarboxylase | L-Arginine + H+ => Agmatine + CO2 | periplasm | 4.1.1.19 | speA | -
carbamoyl-phosphate synthase (glutamine-hydrolysing) | 2 ATP + L-Glutamine + H2O + Bicarbonate => 2 ADP + Carbamoyl phosphate + L-Glutamate + 2 H+ + Phosphate | cytoplasm | 6.3.5.5 | carA and carB | -